One subsystem of Escherichia_28 (cgj-tang/MAMBO_MCMC_run), a genome-scale metabolic model of an organism or community that the file does not name: 18 reactions and 7 genes.
The model file names no subsystems; reactions are grouped by the subsystem or pathway that their identifiers have in BiGG, VMH, KEGG or MetaCyc, so a group may be only a fragment of its pathway.

1. (S)-3-Hydroxytetradecanoyl-CoA hydro-lyase, EC 4.2.1.17, 4.2.1.74
   (S)-3-Hydroxytetradecanoyl-CoA ⇌ H2O + (2E)-Tetradecenoyl-CoA  (cytosol_0)
   Genes: (kb|g.3201.peg.2233) or (kb|g.3201.peg.3106)

2. Lauroyl-CoA:acetyl-CoA C-acyltransferase, EC 2.3.1.16
   Acetyl-CoA + Lauroyl-CoA ⇌ CoA + 3-Oxotetradecanoyl-CoA  (cytosol_0)
   Genes: (kb|g.3201.peg.2117) or (kb|g.3201.peg.3554) or (kb|g.3201.peg.3390)

3. (S)-3-Hydroxytetradecanoyl-CoA:NAD+ oxidoreductase, EC 1.1.1.211, 1.1.1.35
   NAD + (S)-3-Hydroxytetradecanoyl-CoA ⇌ NADH + H+ + 3-Oxotetradecanoyl-CoA  (cytosol_0)
   Genes: unknown gene and ((kb|g.3201.peg.2233) or (kb|g.3201.peg.3106))

4. (S)-Hydroxydecanoyl-CoA:NAD+ oxidoreductase, EC 1.1.1.211, 1.1.1.35
   NAD + (S)-Hydroxydecanoyl-CoA ⇌ NADH + H+ + 3-Oxodecanoyl-CoA  (cytosol_0)
   Genes: unknown gene and ((kb|g.3201.peg.2233) or (kb|g.3201.peg.3106))

5. Octanoyl-CoA:acetyl-CoA C-acyltransferase, EC 2.3.1.16
   Acetyl-CoA + Octanoyl-CoA ⇌ CoA + 3-Oxodecanoyl-CoA  (cytosol_0)
   Genes: (kb|g.3201.peg.2117) or (kb|g.3201.peg.3554) or (kb|g.3201.peg.3390)

6. (S)-Hydroxydecanoyl-CoA hydro-lyase, EC 4.2.1.17, 4.2.1.74
   (S)-Hydroxydecanoyl-CoA ⇌ H2O + (2E)-Decenoyl-CoA  (cytosol_0)
   Genes: (kb|g.3201.peg.2233) or (kb|g.3201.peg.3106)

7. (S)-3-Hydroxydodecanoyl-CoA hydro-lyase, EC 4.2.1.17, 4.2.1.74
   (S)-3-Hydroxydodecanoyl-CoA ⇌ H2O + (2E)-Dodecenoyl-CoA  (cytosol_0)
   Genes: (kb|g.3201.peg.2233) or (kb|g.3201.peg.3106)

8. Hexanoyl-CoA:acetyl-CoA C-acyltransferase, EC 2.3.1.16
   Acetyl-CoA + Hexanoyl-CoA ⇌ CoA + 3-Oxooctanoyl-CoA  (cytosol_0)
   Genes: (kb|g.3201.peg.2117) or (kb|g.3201.peg.3554) or (kb|g.3201.peg.3390)

9. (S)-Hydroxyoctanoyl-CoA:NAD+ oxidoreductase, EC 1.1.1.211, 1.1.1.35
   NAD + (S)-Hydroxyoctanoyl-CoA ⇌ NADH + H+ + 3-Oxooctanoyl-CoA  (cytosol_0)
   Genes: unknown gene and ((kb|g.3201.peg.2233) or (kb|g.3201.peg.3106))

10. (S)-3-Hydroxyhexadecanoyl-CoA:NAD+ oxidoreductase, EC 1.1.1.211, 1.1.1.35
   NAD + (S)-3-Hydroxyhexadecanoyl-CoA ⇌ NADH + H+ + 3-Oxopalmitoyl-CoA  (cytosol_0)
   Genes: unknown gene and ((kb|g.3201.peg.2233) or (kb|g.3201.peg.3106))

11. myristoyl-CoA:acetylCoA C-myristoyltransferase, EC 2.3.1.155, 2.3.1.16
   Acetyl-CoA + Myristoyl-CoA ⇌ CoA + 3-Oxopalmitoyl-CoA  (cytosol_0)
   Genes: (kb|g.3201.peg.2117) or (kb|g.3201.peg.3554) or (kb|g.3201.peg.3390)

12. (S)-3-Hydroxydodecanoyl-CoA:NAD+ oxidoreductase, EC 1.1.1.211, 1.1.1.35
   NAD + (S)-3-Hydroxydodecanoyl-CoA ⇌ NADH + H+ + 3-Oxododecanoyl-CoA  (cytosol_0)
   Genes: unknown gene and ((kb|g.3201.peg.2233) or (kb|g.3201.peg.3106))

13. Decanoyl-CoA:acetyl-CoA C-acyltransferase, EC 2.3.1.16
   Acetyl-CoA + Decanoyl-CoA ⇌ CoA + 3-Oxododecanoyl-CoA  (cytosol_0)
   Genes: (kb|g.3201.peg.2117) or (kb|g.3201.peg.3554) or (kb|g.3201.peg.3390)

14. (S)-Hydroxyhexanoyl-CoA hydro-lyase, EC 4.2.1.-, 4.2.1.17, 4.2.1.74
   (S)-Hydroxyhexanoyl-CoA ⇌ H2O + (2E)-Hexenoyl-CoA  (cytosol_0)
   Genes: (kb|g.3201.peg.2233) or (kb|g.3201.peg.3106)

15. Acetyl-CoA:acetyl-CoA C-acetyltransferase, EC 2.3.1.16, 2.3.1.9
   Acetyl-CoA + Butyryl-CoA ⇌ CoA + 3-Oxohexanoyl-CoA  (cytosol_0)
   Genes: ((kb|g.3201.peg.2117) or (kb|g.3201.peg.3554) or (kb|g.3201.peg.3390)) or ((kb|g.3201.peg.4745) or (kb|g.3201.peg.2117) or (kb|g.3201.peg.3554) or (kb|g.3201.peg.3390) or (kb|g.3201.peg.1247))

16. (S)-Hydroxyhexanoyl-CoA:NAD+ oxidoreductase, EC 1.1.1.211, 1.1.1.35
   NAD + (S)-Hydroxyhexanoyl-CoA ⇌ NADH + H+ + 3-Oxohexanoyl-CoA  (cytosol_0)
   Genes: unknown gene and ((kb|g.3201.peg.2233) or (kb|g.3201.peg.3106))

17. (S)-3-Hydroxyhexadecanoyl-CoA hydro-lyase, EC 4.2.1.17, 4.2.1.74
   (S)-3-Hydroxyhexadecanoyl-CoA ⇌ H2O + (2E)-Hexadecenoyl-CoA  (cytosol_0)
   Genes: (kb|g.3201.peg.2233) or (kb|g.3201.peg.3106)

18. (S)-Hydroxyoctanoyl-CoA hydro-lyase, EC 4.2.1.17, 4.2.1.74
   (S)-Hydroxyoctanoyl-CoA ⇌ H2O + (2E)-Octenoyl-CoA  (cytosol_0)
   Genes: (kb|g.3201.peg.2233) or (kb|g.3201.peg.3106)

Subsystem: Fatty acid elongation